One subsystem of AGORA2 Brachyspira pilosicoli B2904, a genome-scale metabolic model of Brachyspira pilosicoli B2904, version 2.01: 172 reactions and 2 genes.

- 1-hydroxy S-ibuprofen-glucuronide + H2O => 1-hydroxy S-ibuprofen + D-glucuronate + H+ in the cytosol. 1-hydroxy S-ibuprofen beta-glucuronidase, encoded by 1133568.3.902_56.peg.
- 1-OH-midazolam-glucuronide + H2O => 1-OH-midazolam + D-glucuronate in the cytosol. 1-OH-midazolam-glucuronide beta-glucuronidase, encoded by 1133568.3.902_56.peg.
- 2-hydroxy-atorvastatin-acyl-glucuronide + H2O => 2-hydroxy-atorvastatin-acid / ortho-hydroxy-atorvastatin acid + D-glucuronate + H+ in the cytosol. 2-hydroxy-atorvastatin-acyl-glucuronide beta-glucuronidase, encoded by 1133568.3.902_56.peg.
- 2-hydroxy-atorvastatin-lactone-glucuronide + H2O => 2-hydroxy-atorvastatin-lactone / ortho-hydroxy-atorvastatin lactone + D-glucuronate in the cytosol. 2-hydroxy-atorvastatin-lactone-glucuronide beta-glucuronidase, encoded by 1133568.3.902_56.peg.
- 2-hydroxy S-ibuprofen-glucuronide + H2O => 2-hydroxy-S-ibuprofen + D-glucuronate + H+ in the cytosol. 2-hydroxy-S-ibuprofen beta-glucuronidase, encoded by 1133568.3.902_56.peg.
- 2-Hydroxy Carbamazepine Glucuronide + H2O => 2-Hydroxycarbamazepine + D-glucuronate in the cytosol. 2-Hydroxy Carbamazepine Glucuronide beta-glucuronidase, encoded by 1133568.3.902_56.peg.
- 2-Hydroxymetronidazole Glucuronide + H2O => 2-Hydroxymetronidazole + D-glucuronate in the cytosol. 2-Hydroxymetronidazole Glucuronide beta-glucuronidase, encoded by 1133568.3.902_56.peg.
- 3-hydroxy S-ibuprofen-glucuronide + H2O => 3-hydroxy S-ibuprofen + D-glucuronate + H+ in the cytosol. 3-hydroxy S-ibuprofen beta-glucuronidase, encoded by 1133568.3.902_56.peg.
- 3-Hydroxy Carbamazepine Glucuronide + H2O => 3-Hydroxycarbamazepine + D-glucuronate in the cytosol. 3-Hydroxy Carbamazepine Glucuronide beta-glucuronidase, encoded by 1133568.3.902_56.peg.
- 3-Hydroxydesloratadine Glucuronide + H2O => 3-Hydroxydesloratadine + D-glucuronate in the cytosol. 3-Hydroxydesloratadine Glucuronide beta-glucuronidase, encoded by 1133568.3.902_56.peg.
- 3-Hydroxy N-Desethylamiodarone Glucuronide (3-Hydroxy_MDEA_Glc) (M15) + H2O => 3-Hydroxy N-Desethylamiodarone (3-Hydroxy_MDEA) (M8) + D-glucuronate in the cytosol. 3-Hydroxy N-Desethylamiodarone Glucuronide (3-Hydroxy_MDEA_Glc) (M15) beta-glucuronidase, encoded by 1133568.3.902_56.peg.
- 3-Hydroxymorphinan O-Glucuronide + H2O => 3-Hydroxymorphinan + D-glucuronate in the cytosol. 3-Hydroxymorphinan O-Glucuronide beta-glucuronidase, encoded by 1133568.3.902_56.peg.
- 4-Dehydroxytempol 1-O-Glucuronide + H2O => 4-Dehydroxytempol + D-glucuronate + H+ in the cytosol. 4-Dehydroxytempol 1-O-Glucuronide beta-glucuronidase, encoded by 1133568.3.902_56.peg.
- 4-OH-midazolam-glucuronide + H2O => 4-OH-midazolam + D-glucuronate in the cytosol. 4-OH-midazolam-glucuronide beta-glucuronidase, encoded by 1133568.3.902_56.peg.
- 4-Hydroxydiclofenac Glucuronide + H2O => 4-Hydroxydiclofenac + D-glucuronate + H+ in the cytosol. 4-Hydroxydiclofenac Glucuronide beta-glucuronidase, encoded by 1133568.3.902_56.peg.
- 4-Hydroxybenzyl Ketoprofen Glucuronide + H2O => 4-Hydroxybenzyl Ketoprofen + D-glucuronate + H+ in the cytosol. 4-Hydroxybenzyl Ketoprofen Glucuronide beta-glucuronidase, encoded by 1133568.3.902_56.peg.
- 4-Hydroxy Levamisole Glucuronide + H2O => 4-Hydroxy Levamisole (M1) + D-glucuronate in the cytosol. 4-Hydroxy Levamisole Glucuronide beta-glucuronidase, encoded by 1133568.3.902_56.peg.
- 4-Hydroxymethamphetamine Glucuronide + H2O => 4-Hydroxymethamphetamine + D-glucuronate + H+ in the cytosol. 4-Hydroxymethamphetamine Glucuronide beta-glucuronidase, encoded by 1133568.3.902_56.peg.
- 4-Hydroxypropranolol Glucuronide + H2O => 4-Hydroxypropanolol + D-glucuronate in the cytosol. 4-Hydroxypropranolol Glucuronide beta-glucuronidase, encoded by 1133568.3.902_56.peg.
- 4-Hydroxy Triazolam Glucuronide + H2O => 4-Hydroxytriazolam + D-glucuronate in the cytosol. 4-Hydroxy Triazolam Glucuronide beta-glucuronidase, encoded by 1133568.3.902_56.peg.
- 4-Hydroxyvoriconazole Glucuronide + H2O => 4-Hydroxyvoriconazole + D-glucuronate + H+ in the cytosol. 4-Hydroxyvoriconazole Glucuronide beta-glucuronidase, encoded by 1133568.3.902_56.peg.
- 5-hydroxy-fluvastatin-glucuronide + H2O => 5-hydroxy-fluvastatin + D-glucuronate in the cytosol. 5-hydroxy-fluvastatin-glucuronide beta-glucuronidase, encoded by 1133568.3.902_56.peg.
- 5-Hydroxy-Sulfapyridine-O-Glucuronide + H2O => 5-Hydroxy-Sulfapyridine + D-glucuronate + H+ in the cytosol. 5-Hydroxy-Sulfapyridine-O-Glucuronide beta-glucuronidase, encoded by 1133568.3.902_56.peg.
- 6-beta-OH-gliclazide-glucuronide + H2O => 6-beta-OH-gliclazide + D-glucuronate in the cytosol. 6-beta-OH-gliclazide-glucuronide beta-glucuronidase, encoded by 1133568.3.902_56.peg.
- 6-hydroxy-fluvastatin-glucuronide + H2O => 6-hydroxy-fluvastatin + D-glucuronate in the cytosol. 6-hydroxy-fluvastatin-glucuronide beta-glucuronidase, encoded by 1133568.3.902_56.peg.
- 7-beta-OH-gliclazide-glucuronide + H2O => 7-beta-OH-gliclazide + D-glucuronate in the cytosol. 7-beta-OH-gliclazide beta-glucuronidase, encoded by 1133568.3.902_56.peg.
- 7-hydroxy-Efavirenz Glucuronide + H2O => 7-hydroxy-Efavirenz + D-glucuronate + H+ in the cytosol. 7-hydroxy-Efavirenz Glucuronide beta-glucuronidase, encoded by 1133568.3.902_56.peg.
- 8,14-Dihydroxyefavirenz Glucuronide + H2O => 8,14-Dihydroxyefavirenz + D-glucuronate + H+ in the cytosol. 8 14-Dihydroxyefavirenz Glucuronide beta-glucuronidase, encoded by 1133568.3.902_56.peg.
- 8-hydroxy-Efavirenz Glucuronide + H2O => 8-hydroxy-Efavirenz + D-glucuronate + H+ in the cytosol. 8-hydroxy-Efavirenz Glucuronide beta-glucuronidase, encoded by 1133568.3.902_56.peg.
- Acetaminophen glucuronide + H2O => acetaminophen/ paracetamol + D-glucuronate in the cytosol. Acetaminophen glucuronide beta-glucuronidase, encoded by 1133568.3.902_56.peg.
- Acetaminophen Glucuronide + H2O => acetaminophen/ paracetamol + D-glucuronate in the cytosol. Acetaminophen Glucuronide beta-glucuronidase, encoded by 1133568.3.902_56.peg.
- Acetyl 4-Aminobenzoylglycine Glucuronide + H2O => Acetyl 4-Aminobenzoylglycine + D-glucuronate in the cytosol. Acetyl 4-Aminobenzoylglycine Glucuronide beta-glucuronidase, encoded by 1133568.3.902_56.peg.
- O2 + R788 (Fostamatinib) => CO2 + H+ + phosphate + R406 in the cytosol. Alkaline Phosphatase (Fostamatinib), encoded by 1133568.3.2070.peg.
- 4-Hydroxyalprazolam Glucuronide + H2O => 4-Hydroxyalprazolam + D-glucuronate in the cytosol. 4-Hydroxyalprazolam Glucuronide beta-glucuronidase, encoded by 1133568.3.902_56.peg.
- Alpha-Hydroxyalprazolam Glucuronide + H2O => Alpha-Hydroxyalprazolam + D-glucuronate in the cytosol. Alpha-Hydroxyalprazolam Glucuronide beta-glucuronidase, encoded by 1133568.3.902_56.peg.
- Desmethylalfentanil Glucuronide (AM14 Glucuronide) + H2O => Desmethylalfentanil (AM14) + D-glucuronate + H+ in the cytosol. Desmethylalfentanil Glucuronide (AM14 Glucuronide) beta-glucuronidase, encoded by 1133568.3.902_56.peg.
- AM1c-glucuronide (cyclosporine) + H2O => AM1c (cyclosporine) + D-glucuronate in the cytosol. AM1c-glucuronide (cyclosporine) beta-glucuronidase, encoded by 1133568.3.902_56.peg.
- N-(4-Hydroxyphenyl)Propanamide Glucuronide (AM5 Glucuronide) + H2O => N-(4-Hydroxyphenyl)Propanamide (AM5) + D-glucuronate + H+ in the cytosol. N-(4-Hydroxyphenyl)Propanamide Glucuronide (AM5 Glucuronide) beta-glucuronidase, encoded by 1133568.3.902_56.peg.
- Desmethylnoralfentanil Glucuronide (AM6 Glucuronide) + H2O => Desmethylnoralfentanil (AM6) + D-glucuronate + H+ in the cytosol. Desmethylnoralfentanil Glucuronide (AM6 Glucuronide) beta-glucuronidase, encoded by 1133568.3.902_56.peg.
- Carboxylamiodarone Glucuronide (M19) + H2O => Carboxylamiodarone (M12) + D-glucuronate + H+ in the cytosol. Carboxylamiodarone Glucuronide (M19) beta-glucuronidase, encoded by 1133568.3.902_56.peg.
- Amiodarone Glucuronide (M16) + H2O => Amiodarone + D-glucuronate + H+ in the cytosol. Amiodarone Glucuronide (M16) beta-glucuronidase, encoded by 1133568.3.902_56.peg.
- Amantadine M6 Glucuronide + H2O => Oxidation Product Of M3 M6 + D-glucuronate in the cytosol. Amantadine M6 Glucuronide beta-glucuronidase, encoded by 1133568.3.902_56.peg.
- 4-Aminobenzoylglycine Glucuronide + H2O => 4-Aminobenzoylglycine + D-glucuronate in the cytosol. 4-Aminobenzoylglycine Glucuronide beta-glucuronidase, encoded by 1133568.3.902_56.peg.
- atorvastatin-acyl-glucuronide / G2 => atorvastatin-lactone + D-glucuronate in the cytosol. atorvastatin-acyl-glucuronide / G2 beta-glucuronidase, encoded by 1133568.3.902_56.peg.
- atorvastatin-ether-glucuronide -G1 + 2 H2O => atorvastatin-acid + 2 D-glucuronate in the cytosol. atorvastatin-ether-glucuronide -G1 beta-glucuronidase, encoded by 1133568.3.902_56.peg.
- atorvastatin-lactone-ether-glucuronide / G3 + H2O => atorvastatin-lactone + D-glucuronate in the cytosol. atorvastatin-lactone-ether-glucuronide / G3 beta-glucuronidase, encoded by 1133568.3.902_56.peg.
- Bis-(P-Hydroxy-Phenyl)-Pyridyl-2-Methane Glucuronide + H2O => (Bis-(P-Hydroxyphenyl)-Pyridyl-2-Methane + D-glucuronate + H+ in the cytosol. Bis-(P-Hydroxy-Phenyl)-Pyridyl-2-Methane Glucuronide beta-glucuronidase, encoded by 1133568.3.902_56.peg.
- BILR M10 + H2O => BILR 355 + D-glucuronate + H+ in the cytosol. BILR M10 beta-glucuronidase, encoded by 1133568.3.902_56.peg.
- BILR M12 + H2O => BILR M7 + D-glucuronate + H+ in the cytosol. BILR M12 beta-glucuronidase, encoded by 1133568.3.902_56.peg.
- BILR M15 + H2O => BILR M14 + D-glucuronate + H+ in the cytosol. BILR M15 beta-glucuronidase, encoded by 1133568.3.902_56.peg.
- BILR M16 + H2O => BILR 355 + D-glucuronate + H+ in the cytosol. BILR M16 beta-glucuronidase, encoded by 1133568.3.902_56.peg.
- Bosentan Glucuronide + H2O => Bosentan + D-glucuronate + H+ in the cytosol. Bosentan Glucuronide beta-glucuronidase, encoded by 1133568.3.902_56.peg.
- Benzoic Acid Glucuronide + H2O => benzoate + D-glucuronate + H+ in the cytosol. Benzoic Acid Glucuronide beta-glucuronidase, encoded by 1133568.3.902_56.peg.
- S-carboxy ibuprofen glucuronide + H2O => S-carboxy ibuprofen + D-glucuronate + H+ in the cytosol. S-carboxy ibuprofen beta-glucuronidase, encoded by 1133568.3.902_56.peg.
- Carbamazepine Glucuronide + H2O => Carbamazepine + D-glucuronate in the cytosol. Carbamazepine Glucuronide beta-glucuronidase, encoded by 1133568.3.902_56.peg.
- CD6168 Glucuronide + H2O => CD6168 + D-glucuronate + 2 H+ in the cytosol. CD6168 Glucuronide beta-glucuronidase, encoded by 1133568.3.902_56.peg.
- Chloramphenicol 3-Glucuronide + H2O => Chloramphenicol + D-glucuronate in the cytosol. Chloramphenicol 3-Glucuronide beta-glucuronidase, encoded by 1133568.3.902_56.peg.
- Carboxycelecoxib Glucuronide + H2O => Carboxycelecoxib + D-glucuronate + H+ in the cytosol. Carboxycelecoxib Glucuronide beta-glucuronidase, encoded by 1133568.3.902_56.peg.
- Celecoxib Glucuronide + H2O => Celecoxib + D-glucuronate in the cytosol. Celecoxib Glucuronide beta-glucuronidase, encoded by 1133568.3.902_56.peg.
- Clopidogrel Acyl-Beta-D-Glucuronide + H2O => Clopidogrel Carboxylic Acid + D-glucuronate in the cytosol. Clopidogrel Acyl-Beta-D-Glucuronide beta-glucuronidase, encoded by 1133568.3.902_56.peg.
- cerivastatin-M1-glucuronide + H2O => cerivastatin-M1 + D-glucuronate in the cytosol. cerivastatin-M1-glucuronide beta-glucuronidase, encoded by 1133568.3.902_56.peg.
- cerivastatin-M23-glucuronide + H2O => cerivastatin-M23 + D-glucuronate in the cytosol. cerivastatin-M23-glucuronide beta-glucuronidase, encoded by 1133568.3.902_56.peg.
- Deaminated Amiodarone Glucuronide (M14) + H2O => Deaminated Amiodarone (M5) + D-glucuronate in the cytosol. Deaminated Amiodarone Glucuronide (M14) beta-glucuronidase, encoded by 1133568.3.902_56.peg.
- Diclofenac Acyl Glucuronide + H2O => Diclofenac + D-glucuronate + H+ in the cytosol. Diclofenac Acyl Glucuronide beta-glucuronidase, encoded by 1133568.3.902_56.peg.
- Di-N-Desethylamiodarone Glucuronide Conjugate (DDEA_Glc) + H2O => Di-N-Desethylamiodarone (DDEA) + D-glucuronate in the cytosol. Di-N-Desethylamiodarone Glucuronide Conjugate (DDEA_Glc) beta-glucuronidase, encoded by 1133568.3.902_56.peg.
- Desmethylastemozole Glucuronide + H2O => Desmethylastemizole + D-glucuronate in the cytosol. Desmethylastemozole Glucuronide beta-glucuronidase, encoded by 1133568.3.902_56.peg.
- Digoxin 16-Glucuronide + H2O => Digoxin + D-glucuronate + H+ in the cytosol. Digoxin 16-Glucuronide beta-glucuronidase, encoded by 1133568.3.902_56.peg.
- Deleobuvir Glucuronide + H2O => Deleobuvir + D-glucuronate + 2 H+ in the cytosol. Deleobuvir Glucuronide beta-glucuronidase, encoded by 1133568.3.902_56.peg.
- Donepezil Metabolite M11 + H2O => 6-O-Desmethyldonepezil + D-glucuronate in the cytosol. Donepezil Metabolite M11 beta-glucuronidase, encoded by 1133568.3.902_56.peg.
- Donepezil Metabolite M12 + H2O => 5-O-Desmethyl Donepezil + D-glucuronate in the cytosol. Donepezil Metabolite M12 beta-glucuronidase, encoded by 1133568.3.902_56.peg.
- Donepezil Metabolite M13 + H2O => Donepezil Metabolite M9 + D-glucuronate in the cytosol. Donepezil Metabolite M13 beta-glucuronidase, encoded by 1133568.3.902_56.peg.
- Donepezil Metabolite M14 + H2O => Donepezil Metabolite M9 + D-glucuronate in the cytosol. Donepezil Metabolite M14 beta-glucuronidase, encoded by 1133568.3.902_56.peg.
- Etravarine Dihydroxylated Glucuronide + H2O => Etravarine Dihydroxylated (M4, M5, M6) + D-glucuronate + H+ in the cytosol. Etravarine Dihydroxylated Glucuronide beta-glucuronidase, encoded by 1133568.3.902_56.peg.
- Dihydroxyvoriconazole Glucuronide + H2O => Dihydroxyvoriconazole + D-glucuronate + H+ in the cytosol. Dihydroxyvoriconazole Glucuronide beta-glucuronidase, encoded by 1133568.3.902_56.peg.
- Dextrorphan O-Glucuronide + H2O => Dextrorphan + D-glucuronate + H+ in the cytosol. Dextrorphan O-Glucuronide beta-glucuronidase, encoded by 1133568.3.902_56.peg.
- Efavirenz Glucuronide + H2O => Efavirenz + D-glucuronate + H+ in the cytosol. Efavirenz Glucuronide beta-glucuronidase, encoded by 1133568.3.902_56.peg.
- Eltrombopag Glucuronide (M2) + H2O => Eltrombopag + D-glucuronate + H+ in the cytosol. Eltrombopag Glucuronide (M2) beta-glucuronidase, encoded by 1133568.3.902_56.peg.
- Eltrombopag M4 (Glucuronide Conjugate) + H2O => D-glucuronate + H+ + Sb_Y (Intermediate Of M4) in the cytosol. Eltrombopag M4 (Glucuronide Conjugate) beta-glucuronidase, encoded by 1133568.3.902_56.peg.
- 17beta-estradiol 3-glucosiduronic acid + H2O => Estradiol c + D-glucuronate + H+ in the cytosol. Estradiol-17-glucuronide beta-glucuronidase, encoded by 1133568.3.902_56.peg.
- 16-Glucuronide-estriol + H2O => Estriol c + D-glucuronate + H+ in the cytosol. Estriol-16-glucuronide beta-glucuronidase, encoded by 1133568.3.902_56.peg.
- estrone 3-glucosiduronic acid + H2O => Estrone cytosol + D-glucuronate + H+ in the cytosol. Estrone-3-glucuronide beta-glucuronidase, encoded by 1133568.3.902_56.peg.
- Ezetimibe Glucuronide + H2O => Ezetimibe + D-glucuronate in the cytosol. Ezetimibe Glucuronide beta-glucuronidase, encoded by 1133568.3.902_56.peg.
- fluvstatin-glucuronide + H2O => fluvastatin + D-glucuronate in the cytosol. fluvstatin-glucuronide beta-glucuronidase, encoded by 1133568.3.902_56.peg.
- des-isopropyl-dihydro-fluvastatin-tetranor-glucuronide + H2O => des-isopropyl-dihydro-fluvastatin-tetranor + D-glucuronate in the cytosol. des-isopropyl-dihydro-fluvastatin-tetranor-glucuronide beta-glucuronidase, encoded by 1133568.3.902_56.peg.
- Galantamine Glucuronide + H2O => D-glucuronate + Galantamine in the cytosol. Galantamine Glucuronide beta-glucuronidase, encoded by 1133568.3.902_56.peg.
- Gemfibrozil 1-O-Beta-Glucuronide + H2O => D-glucuronate + Gemfibrozil + H+ in the cytosol. Gemfibrozil 1-O-Beta-Glucuronide beta-glucuronidase, encoded by 1133568.3.902_56.peg.
- M3 Glucuronide + H2O => D-glucuronate + Gemfibrozil M3 (Benzoic Acid Metabolite) + H+ in the cytosol. M3 Glucuronide beta-glucuronidase, encoded by 1133568.3.902_56.peg.
- M2 Glucuronide + H2O => D-glucuronate + Gemfibrozil M2 (Benzyl Alcohol Metabolite) + H+ in the cytosol. M2 Glucuronide beta-glucuronidase, encoded by 1133568.3.902_56.peg.
- M1 Glucuronide + H2O => D-glucuronate + Gemfibrozil M1 (4-Ring Hydroxylated Metabolite) + H+ in the cytosol. M1 Glucuronide beta-glucuronidase, encoded by 1133568.3.902_56.peg.
- glucuronide-thiomethyl-acetaminophen conjugate + H2O => D-glucuronate + thiomethyl-conjugate-acetaminophen in the cytosol. glucuronide-thiomethyl-acetaminophen conjugate beta-glucuronidase, encoded by 1133568.3.902_56.peg.
- H2O + Hesperetin 3,7-Diglucuronide => D-glucuronate + Hesperetin 7-O-Glucuronide (Aglycone Of Hesperidin) in the cytosol. Hesperetin 3 7-Diglucuronide beta-glucuronidase, encoded by 1133568.3.902_56.peg.
- H2O + Hesperetin 7-O-Glucuronide (Aglycone Of Hesperidin) => D-glucuronate + Hesperetin in the cytosol. Hesperetin 7-O-Glucuronide (Aglycone Of Hesperidin) beta-glucuronidase, encoded by 1133568.3.902_56.peg.
- H2O + Hesperetin 3,7-Diglucuronide => D-glucuronate + Hesperetin 3-O-Glucuronide (Aglycone Of Hesperidin) in the cytosol. Hesperetin 3 7-Diglucuronide beta-glucuronidase, encoded by 1133568.3.902_56.peg.
- H2O + Hesperetin 3-O-Glucuronide (Aglycone Of Hesperidin) => D-glucuronate + Hesperetin in the cytosol. Hesperetin 3-O-Glucuronide (Aglycone Of Hesperidin) beta-glucuronidase, encoded by 1133568.3.902_56.peg.
- H2O + Hesperetin 3-O-Glucuronide 7-Sulfate => D-glucuronate + H+ + Hesperetin 7-O-Sulfate in the cytosol. Hesperetin 3-O-Glucuronide 7-Sulfate beta-glucuronidase, encoded by 1133568.3.902_56.peg.
- H2O + Hesperetin 7-O-Glucuronide 3-Sulfate => D-glucuronate + H+ + Hesperetin 3-O-Sulfate in the cytosol. Hesperetin 7-O-Glucuronide 3-Sulfate beta-glucuronidase, encoded by 1133568.3.902_56.peg.
- H2O + ibuprofen acyl glucuronide => D-glucuronate + H+ + ibuprofen-S in the cytosol. ibuprofen acyl glucuronide beta-glucuronidase, encoded by 1133568.3.902_56.peg.
- H2O + Indomethacin Glucuronide => D-glucuronate + H+ + Indomethacin in the cytosol. Indomethacin Glucuronide beta-glucuronidase, encoded by 1133568.3.902_56.peg.
- H2O + Indanyl Glucuronide M1 => D-glucuronate + H+ + Indinavir in the cytosol. Indanyl Glucuronide M1 beta-glucuronidase, encoded by 1133568.3.902_56.peg.
- H2O + Isosorbide 5-Mononitrate 2-Beta-D-Glucuronide => D-glucuronate + Isosorbide 5-Mononitrate in the cytosol. Isosorbide 5-Mononitrate 2-Beta-D-Glucuronide beta-glucuronidase, encoded by 1133568.3.902_56.peg.
- H2O + Ketoprofen Glucuronide => D-glucuronate + H+ + Ketoprofen (2-(3-Benzoylphenyl)Propionic Acid) in the cytosol. Ketoprofen Glucuronide beta-glucuronidase, encoded by 1133568.3.902_56.peg.
- H2O + Losartan-N1-glucuronide => D-glucuronate + H+ + Losartan in the cytosol. Losartan-N1-glucuronide beta-glucuronidase, encoded by 1133568.3.902_56.peg.
- H2O + Losartan-M4 (glucuronide derivative) => D-glucuronate + H+ + Losartan-E3174/ losartan-M6 in the cytosol. Losartan-M4 (glucuronide derivative) beta-glucuronidase, encoded by 1133568.3.902_56.peg.
- H2O + Losartan-N2-glucuronide / Losartan-M7 => D-glucuronate + H+ + Losartan in the cytosol. Losartan-N2-glucuronide / Losartan-M7 beta-glucuronidase, encoded by 1133568.3.902_56.peg.
- H2O + Midazolam-Glucuronide => D-glucuronate + H+ + Midazolam in the cytosol. Midazolam-glucuronide beta-glucuronidase, encoded by 1133568.3.902_56.peg.
- H2O + Midazolam Glucuronide => D-glucuronate + Midazolam in the cytosol. Midazolam Glucuronide beta-glucuronidase, encoded by 1133568.3.902_56.peg.
- H2O + Misonidazole Glucuronide => D-glucuronate + Misonidazole in the cytosol. Misonidazole Glucuronide beta-glucuronidase, encoded by 1133568.3.902_56.peg.
- H2O + Morphine 3-Glucuronide => D-glucuronate + H+ + Morphine in the cytosol. Morphine 3-Glucuronide beta-glucuronidase, encoded by 1133568.3.902_56.peg.
- H2O + Morphine 6-Glucuronide => D-glucuronate + H+ + Morphine in the cytosol. Morphine 6-Glucuronide beta-glucuronidase, encoded by 1133568.3.902_56.peg.
- H2O + Metronidazole Beta-D-Glucuronide => D-glucuronate + Metronidazole in the cytosol. Metronidazole Beta-D-Glucuronide beta-glucuronidase, encoded by 1133568.3.902_56.peg.
- H2O + Nisoldipine (M5) Glucuronide => D-glucuronate + H+ + Nisoldipine (M5) in the cytosol. Nisoldipine (M5) Glucuronide beta-glucuronidase, encoded by 1133568.3.902_56.peg.
- H2O + H+ + Norverapamil Glucuronide => D-glucuronate + Norverapamil in the cytosol. Norverapamil Glucuronide beta-glucuronidase, encoded by 1133568.3.902_56.peg.
- Norverapamil [cytosol] => Norverapamil [periplasm]. beta-glucuronidase reaction product export Norverapamil, periplasmatic, no gene assigned.
- N-Hydroxylated Phenacetin Glucuronide + H2O => N-Hydroxylated Phenacetin + D-glucuronate in the cytosol. N-Hydroxylated Phenacetin Glucuronide beta-glucuronidase, encoded by 1133568.3.902_56.peg.
- H2O + O-Desmethylepigalantamine Glucuronide => D-glucuronate + O-Desmethylepigalantamine in the cytosol. O-Desmethylepigalantamine Glucuronide beta-glucuronidase, encoded by 1133568.3.902_56.peg.
- H2O + O-Desmethylgalantamine Glucuronide => D-glucuronate + O-Desmethylgalantamine in the cytosol. O-Desmethylgalantamine Glucuronide beta-glucuronidase, encoded by 1133568.3.902_56.peg.
- H2O + Etravarine Monohydroxylated Glucuronide (M7) => D-glucuronate + H+ + Etravarine Monohydroxylated (M1, M2, M3) in the cytosol. Etravarine Monohydroxylated Glucuronide (M7) beta-glucuronidase, encoded by 1133568.3.902_56.peg.
- H2O + Phenobarbital O-Glucuronide => D-glucuronate + P-Hydroxyphenobarbital in the cytosol. Phenobarbital O-Glucuronide beta-glucuronidase, encoded by 1133568.3.902_56.peg.
- H2O + 3-(3-Hydroxyphenyl)Propionate Glucuronide => D-glucuronate + p-hydroxyphenylpropionic acid in the cytosol. 3-(3-Hydroxyphenyl)Propionate Glucuronide beta-glucuronidase, encoded by 1133568.3.902_56.peg.
- H2O + Phenacetin Glucuronide => N-Hydroxylated Phenacetin + D-glucuronate in the cytosol. Phenacetin Glucuronide beta-glucuronidase, encoded by 1133568.3.902_56.peg.
- H2O + Probenecid Acyl Beta-D-Glucuronide => D-glucuronate + H+ + Probenecid in the cytosol. Probenecid Acyl Beta-D-Glucuronide beta-glucuronidase, encoded by 1133568.3.902_56.peg.
- H2O + Prontosil Glucuronide => D-glucuronate + Prontosil in the cytosol. Prontosil Glucuronide beta-glucuronidase, encoded by 1133568.3.902_56.peg.
- H2O + Propranolol Glucuronide => D-glucuronate + Propranolol in the cytosol. Propranolol Glucuronide beta-glucuronidase, encoded by 1133568.3.902_56.peg.
- H2O + Paroxetine Mii Glucuronide => D-glucuronate + H+ + Paroxetine Mii in the cytosol. Paroxetine Mii Glucuronide beta-glucuronidase, encoded by 1133568.3.902_56.peg.
- H2O + Paroxetine Mi Glucuronide => D-glucuronate + H+ + Paroxetine Mi in the cytosol. Paroxetine Mi Glucuronide beta-glucuronidase, encoded by 1133568.3.902_56.peg.
- 2 H2O + pitavastatin-glucuronide => 2 D-glucuronate + 2 H+ + pitavastatin in the cytosol. pitavastatin-glucuronide beta-glucuronidase, encoded by 1133568.3.902_56.peg.
- H2O + pravastatin glucuronide => D-glucuronate + pravastatin in the cytosol. pravastatin glucuronide beta-glucuronidase, encoded by 1133568.3.902_56.peg.
- H2O + Lactam N-Glucuronide Of R406 => D-glucuronate + H+ + R406 in the cytosol. Lactam N-Glucuronide Of R406 beta-glucuronidase, encoded by 1133568.3.902_56.peg.
- H2O + Glucuronide R529 => D-glucuronate + H+ + R529 in the cytosol. Glucuronide R529 beta-glucuronidase, encoded by 1133568.3.902_56.peg.
- H2O + regorafenib-N-ß-glucuronide => D-glucuronate + H+ + Regorafenib in the cytosol. Regorafenib-glucuronide beta-glucuronidase, encoded by 1133568.3.902_56.peg.
- H2O + Repaglinide Acyl-Beta-D-Glucuronide => D-glucuronate + H+ + Repaglinide in the cytosol. Repaglinide Acyl-Beta-D-Glucuronide beta-glucuronidase, encoded by 1133568.3.902_56.peg.
- H2O + SKF 104557 Carbamyl Glucuronide => CO2 + D-glucuronate + H+ + SKF 104557 (N-Despropyl Ropinirole) in the cytosol. SKF 104557 Carbamyl Glucuronide beta-glucuronidase, encoded by 1133568.3.902_56.peg.
- H2O + SKF 96990 Glucuronide => D-glucuronate + SKF 96990 in the cytosol. SKF 96990 Glucuronide beta-glucuronidase, encoded by 1133568.3.902_56.peg.
- H2O + SKF 89124 Glucuronide => D-glucuronate + Hydroxy Ropinirole in the cytosol. SKF 89124 Glucuronide beta-glucuronidase, encoded by 1133568.3.902_56.peg.
- 2 H2O + rosuvastatin-glucuronide => 2 D-glucuronate + 2 H+ + rosuvastatin in the cytosol. rosuvastatin-glucuronide beta-glucuronidase, encoded by 1133568.3.902_56.peg.
- R-6-Hydroxywarfarin Glucuronate + H2O => R-6-Hydroxywarfarin + D-glucuronate + 2 H+ in the cytosol. R-6-Hydroxywarfarin Glucuronate beta-glucuronidase, encoded by 1133568.3.902_56.peg.
- R-7-Hydroxy Warfarin Glucuronate + H2O => R-7-Hydroxywarfarin + D-glucuronate + 2 H+ in the cytosol. R-7-Hydroxy Warfarin Glucuronate beta-glucuronidase, encoded by 1133568.3.902_56.peg.
- R-8-Hydroxywarfarin Glucuronate + H2O => R-8-Hydroxywarfarin + D-glucuronate + 2 H+ in the cytosol. R-8-Hydroxywarfarin Glucuronate beta-glucuronidase, encoded by 1133568.3.902_56.peg.
- H2O + SCH 488128 => Ezetimibe + D-glucuronate in the cytosol. SCH 488128 beta-glucuronidase, encoded by 1133568.3.902_56.peg.
- H2O + SCH 57871 Glucuronide => D-glucuronate + SCH 57871 in the cytosol. SCH 57871 Glucuronide beta-glucuronidase, encoded by 1133568.3.902_56.peg.
- H2O + Nw 1689 Acyl Glucuronide => D-glucuronate + H+ + Nw 1689 (N-Dealkylated Safinamide) in the cytosol. Nw 1689 Acyl Glucuronide beta-glucuronidase, encoded by 1133568.3.902_56.peg.
- H2O + Sulfathiazole Glucuronide => D-glucuronate + Sulfathiazole in the cytosol. Sulfathiazole Glucuronide beta-glucuronidase, encoded by 1133568.3.902_56.peg.
- H2O + simvastatin-acyl-glucuronide => D-glucuronate + H+ + simvastatin dihydroxy acid form in the cytosol. simvastatin-acyl-glucuronide beta-glucuronidase, encoded by 1133568.3.902_56.peg.
- H2O + 2-Sulfamoylacetylphenol Glucuronide => D-glucuronate + H+ + 2-Sulfamoylacetylphenol in the cytosol. 2-Sulfamoylacetylphenol Glucuronide beta-glucuronidase, encoded by 1133568.3.902_56.peg.
- H2O + SN38 glucuronide => D-glucuronate + H+ + SN-38 in the cytosol. SN38 glucuronide beta-glucuronidase, encoded by 1133568.3.902_56.peg.
- H2O + Sulfinpyrazone Glucuronide => D-glucuronate + Sulfinpyrazone in the cytosol. Sulfinpyrazone Glucuronide beta-glucuronidase, encoded by 1133568.3.902_56.peg.
- H2O + Sulfinpyrazone Sulfone Glucuronide => D-glucuronate + Sulfinpyrazone Sulfone in the cytosol. Sulfinpyrazone Sulfone Glucuronide beta-glucuronidase, encoded by 1133568.3.902_56.peg.
- H2O + Sitagliptin M3 (Ether Glucuronide Conjugate Of A Hydroxylated Derivative) => D-glucuronate + Sitagliptin in the cytosol. Sitagliptin M3 (Ether Glucuronide Conjugate Of A Hydroxylated Derivative) beta-glucuronidase, encoded by 1133568.3.902_56.peg.
- H2O + H+ + Sitagliptin M4 (N-Carbomyl Glucuronide Conjugate) => CO2 + D-glucuronate + Sitagliptin in the cytosol. Sitagliptin M4 (N-Carbomyl Glucuronide Conjugate) beta-glucuronidase, encoded by 1133568.3.902_56.peg.
- S-4-Hydroxywarfarin Glucuronate + H2O => S-4-Hydroxywarfarin + D-glucuronate + 2 H+ in the cytosol. S-4-Hydroxywarfarin Glucuronate beta-glucuronidase, encoded by 1133568.3.902_56.peg.
- S-6-Hydroxywarfarin Glucuronate + H2O => S-6-Hydroxywarfarin + D-glucuronate + 2 H+ in the cytosol. S-6-Hydroxywarfarin Glucuronate beta-glucuronidase, encoded by 1133568.3.902_56.peg.
- H2O + N-(2-Methyl-3-Chlorophenyl)-Anthranilic Acid => D-glucuronate + H+ + Tolfenamic Acid in the cytosol. N-(2-Methyl-3-Chlorophenyl)-Anthranilic Acid beta-glucuronidase, encoded by 1133568.3.902_56.peg.
- H2O + Troglitazone Glucuronide => D-glucuronate + Troglitazone in the cytosol. Troglitazone Glucuronide beta-glucuronidase, encoded by 1133568.3.902_56.peg.
- H2O + N-(2-Hydroxymethyl-3-Chlorophenyl)-Anthranilic Acid => D-glucuronate + H+ + Tolfenamic Acid 2 in the cytosol. N-(2-Hydroxymethyl-3-Chlorophenyl)-Anthranilic Acid beta-glucuronidase, encoded by 1133568.3.902_56.peg.
- H2O + N-(2-Hydroxymethyl-3-Chloro-4-Hydroxyphenyl)-Anthranilic Acid => D-glucuronate + H+ + Tolfenamic Acid 2A in the cytosol. N-(2-Hydroxymethyl-3-Chloro-4-Hydroxyphenyl)-Anthranilic Acid beta-glucuronidase, encoded by 1133568.3.902_56.peg.
- H2O + N-(2-Formyl-3-Chlorophenyl) Anthranilic Acid => D-glucuronate + H+ + Tolfenamic Acid 3 in the cytosol. N-(2-Formyl-3-Chlorophenyl) Anthranilic Acid beta-glucuronidase, encoded by 1133568.3.902_56.peg.
- H2O + Tolfenamic Acid M4A => D-glucuronate + H+ + Tolfenamic Acid 1A in the cytosol. Tolfenamic Acid M4A beta-glucuronidase, encoded by 1133568.3.902_56.peg.
- H2O + N-(2-Methyl-3- Chloro-4-Hydroxyphenyl)-Anthranilic Acid => D-glucuronate + H+ + Tolfenamic Acid 1A in the cytosol. N-(2-Methyl-3- Chloro-4-Hydroxyphenyl)-Anthranilic Acid beta-glucuronidase, encoded by 1133568.3.902_56.peg.
- H2O + Tolfenamic Acid M5A => D-glucuronate + Tolfenamic Acid 1B in the cytosol. Tolfenamic Acid M5A beta-glucuronidase, encoded by 1133568.3.902_56.peg.
- H2O + Tolfenamic Acid M5B => D-glucuronate + N-(2-Methyl-3-Chloro-5-Hydroxyphenyl)-Anthranilic Acid in the cytosol. Tolfenamic Acid M5B beta-glucuronidase, encoded by 1133568.3.902_56.peg.
- H2O + N-(2-Methyl-3-Chloro-5-Hydroxyphenyl)-Anthranilic Acid => D-glucuronate + H+ + Tolfenamic Acid 1B in the cytosol. N-(2-Methyl-3-Chloro-5-Hydroxyphenyl)-Anthranilic Acid beta-glucuronidase, encoded by 1133568.3.902_56.peg.
- H2O + N-(2-Carboxy-3-Chlorophenyl)-Anthranilic Acid => D-glucuronate + H+ + Tolfenamic Acid 4 in the cytosol. N-(2-Carboxy-3-Chlorophenyl)-Anthranilic Acid beta-glucuronidase, encoded by 1133568.3.902_56.peg.
- H2O + N-(2-Methyl-3-Chloro-4-Metoxyphenyl)-Anthranilic Acid => D-glucuronate + H+ + Tolfenamic Acid 1X in the cytosol. N-(2-Methyl-3-Chloro-4-Metoxyphenyl)-Anthranilic Acid beta-glucuronidase, encoded by 1133568.3.902_56.peg.
- H2O + Telmisartan Glucuronide => D-glucuronate + H+ + Telmisartan in the cytosol. Telmisartan Glucuronide beta-glucuronidase, encoded by 1133568.3.902_56.peg.
- H2O + Tolcapone N-Acetyl Amino Glucuronide => D-glucuronate + Tolcapone N-Acetyl Amino Metabolite in the cytosol. Tolcapone N-Acetyl Amino Glucuronide beta-glucuronidase, encoded by 1133568.3.902_56.peg.
- H2O + Tolcapone Amine Glucuronide => D-glucuronate + Tolcapone Amine Derivative in the cytosol. Tolcapone Amine Glucuronide beta-glucuronidase, encoded by 1133568.3.902_56.peg.
- H2O + Tolcapone 3-Beta-D-Glucuronide => D-glucuronate + Tolcapone in the cytosol. Tolcapone 3-Beta-D-Glucuronide beta-glucuronidase, encoded by 1133568.3.902_56.peg.
- H2O + Tempol 1-O-Glucuronide And 4-O-Glucoside => D-glucuronate + H+ + Tempol 4-O-Glucoside in the cytosol. Tempol 1-O-Glucuronide And 4-O-Glucoside beta-glucuronidase, encoded by 1133568.3.902_56.peg.
- H2O + Tempol 4-O-Glucuronide => D-glucuronate + H+ + Tempol Hydroxylamine in the cytosol. Tempol 4-O-Glucuronide beta-glucuronidase, encoded by 1133568.3.902_56.peg.
- H2O + thiomethyl-sulphoxide-acetaminophen-glucuronide => D-glucuronate + thiomethyl-sulphoxide-conjugate-acetaminophen in the cytosol. thiomethyl-sulphoxide-acetaminophen-glucuronide beta-glucuronidase, encoded by 1133568.3.902_56.peg.
- 2 S-Adenosyl-L-homocysteine + Eltrombopag M3 (Glucuronide Conjugate) + 4 H+ + 2 NADH => 2 S-Adenosyl-L-methionine + D-glucuronate + 2 NAD+ + Sb-611855 (Intermediate Of M3) in the cytosol. Eltrombopag M3 (Glucuronide Conjugate) beta-glucuronidase, encoded by 1133568.3.902_56.peg.
- S-Adenosyl-L-methionine + glucuronide-conjugate of 3-methoxy-acetaminophen + H2O => 3-methoxy-acetaminophen + S-Adenosyl-L-homocysteine + D-glucuronate + H+ in the cytosol. glucuronide-conjugate of 3-methoxy-acetaminophen beta-glucuronidase, encoded by 1133568.3.902_56.peg.

Genes: 1133568.3.902_56.peg, 1133568.3.2070.peg

Subsystem: Drug metabolism